SRR9220076.asm1 (Gibbons-Lab/2021_microbiome_course_data): Transport, Inner Membrane (part 3 of 3)
Organism: an organism or community that the file does not name
410 reactions and 336 genes.
The model file names no subsystems; reactions are grouped by the subsystem or pathway that their identifiers have in BiGG, VMH, KEGG or MetaCyc, so a group may be only a fragment of its pathway.

reaction | equation | compartment | EC | gene rule | PMID
PNTOt4pp: Pantothenate sodium symporter (periplasm) | Sodium [periplasm] + (R)-Pantothenate [periplasm] => Sodium [cytosol] + (R)-Pantothenate [cytosol] | several | - | k141_66_9 | -
PPALtpp: Propanal transport via channel (periplasm) | Propanal [cytosol] <=> Propanal [periplasm] | several | - | - | -
PPAt2pp: H+/Propionate symporter (periplasm) | H+ [periplasm] + Propionate (n-C3:0) [periplasm] => H+ [cytosol] + Propionate (n-C3:0) [cytosol] | several | - | k141_138_61 | -
PPAt4pp: Na+/Propionate symporter (periplasm) | Sodium [periplasm] + Propionate (n-C3:0) [periplasm] => Sodium [cytosol] + Propionate (n-C3:0) [cytosol] | several | - | k141_138_61 or k141_51_9 | -
PPPNt2rpp: 3-phenylpropionate transport via proton symport, reversible (periplasm) | H+ [periplasm] + Phenylpropanoate [periplasm] => H+ [cytosol] + Phenylpropanoate [cytosol] | several | - | k141_209_37 | -
PROGLYabcpp: L-Prolinylglycine (Pro-Gly) transport via ABC system (periplasm) | ATP [cytosol] + H2O [cytosol] + L-Prolinylglycine [periplasm] => ADP [cytosol] + H+ [cytosol] + Phosphate [cytosol] + L-Prolinylglycine [cytosol] | several | - | k141_182_52 and k141_182_53 and k141_182_54 and k141_182_55 and k141_182_56 | -
PROabcpp: L-proline transport via ABC system (periplasm) | ATP [cytosol] + H2O [cytosol] + L-Proline [periplasm] => ADP [cytosol] + H+ [cytosol] + Phosphate [cytosol] + L-Proline [cytosol] | several | - | k141_31_48 or (k141_144_84 and k141_144_85) or (k141_21_25 and k141_21_26 and k141_21_27) or (k141_31_48 and k141_31_49 and k141_31_50) or (k141_125_1 and k141_125_2 and k141_125_3 and k141_125_4) | -
PROt2rpp: L-proline reversible transport via proton symport (periplasm) | H+ [periplasm] + L-Proline [periplasm] => H+ [cytosol] + L-Proline [cytosol] | several | - | k141_138_106 or k141_30_29 | -
PROt4pp: Na+/Proline-L symporter (periplasm) | Sodium [periplasm] + L-Proline [periplasm] => Sodium [cytosol] + L-Proline [cytosol] | several | - | k141_51_9 | -
PSCLYSt2pp: Psicoselysine transport via proton symport (periplasm) | H+ [periplasm] + Psicoselysine [periplasm] => H+ [cytosol] + Psicoselysine [cytosol] | several | - | k141_26_57 | -
PSURItpp: Pseudouridine transport via permease | Pseudouridine [periplasm] => Pseudouridine [cytosol] | several | - | k141_144_50 | -
PTRCabcpp: Putrescine transport via ABC system (periplasm) | ATP [cytosol] + H2O [cytosol] + Putrescine [periplasm] => ADP [cytosol] + H+ [cytosol] + Phosphate [cytosol] + Putrescine [cytosol] | several | 3.6.3.31 | k141_1_9 or (k141_1_8 and k141_1_9) or (k141_268_68 and k141_36_34) or (k141_1_11 and k141_1_8 and k141_1_9) or (k141_1_10 and k141_1_11 and k141_1_8 and k141_1_9) or (k141_268_68 and k141_268_69 and k141_268_70 and k141_268_71) or (k141_36_33 and k141_36_34 and k141_36_35 and k141_36_36) | -
PTRCORNt7pp: Putrescine/ornithine antiporter (periplasm) | Ornithine [cytosol] + Putrescine [periplasm] <=> Ornithine [periplasm] + Putrescine [cytosol] | several | - | k141_188_32 | -
ARGORNt7pp: Arginine/ornithine antiporter (periplasm) | L-Arginine [periplasm] + Ornithine [cytosol] <=> L-Arginine [cytosol] + Ornithine [periplasm] | several | - | k141_178_2 | -
ARGAGMt7pp: Arginine/agmatine antiport (periplasm) | Agmatine [cytosol] + L-Arginine [periplasm] <=> Agmatine [periplasm] + L-Arginine [cytosol] | several | - | k141_138_111 | -
ARGt3pp: L-arginine transport out via proton antiport (cytoplasm to periplasm) | L-Arginine [cytosol] + H+ [periplasm] => L-Arginine [periplasm] + H+ [cytosol] | several | - | k141_89_61 | -
ARGabcpp: L-arginine transport via ABC system (periplasm) | L-Arginine [periplasm] + ATP [cytosol] + H2O [cytosol] => ADP [cytosol] + L-Arginine [cytosol] + H+ [cytosol] + Phosphate [cytosol] | several | 3.6.3.21 | (k141_125_1 and k141_87_34) or (k141_33_68 and k141_33_69 and k141_33_70) or (k141_125_1 and k141_125_2 and k141_125_3 and k141_125_4) or (k141_33_66 and k141_33_68 and k141_33_69 and k141_33_70) or (k141_36_26 and k141_36_27 and k141_36_28 and k141_36_29) or (k141_36_26 and k141_36_27 and k141_36_28 and k141_36_29 and k141_36_30) | -
ARGt2pp: L lysine transport in via proton symport  periplasm | L-Arginine [periplasm] + H+ [periplasm] => L-Arginine [cytosol] + H+ [cytosol] | several | - | k141_144_58 | -
ORNabcpp: Ornithine transport via ABC system (periplasm) | ATP [cytosol] + H2O [cytosol] + Ornithine [periplasm] => ADP [cytosol] + H+ [cytosol] + Ornithine [cytosol] + Phosphate [cytosol] | several | 3.6.3.21 | (k141_33_68 and k141_33_69 and k141_33_70) or (k141_33_66 and k141_33_68 and k141_33_69 and k141_33_70) or (k141_33_68 and k141_33_69 and k141_33_70 and k141_36_30) | -
PTRCt2pp: Putrescine transport in via proton symport | H+ [periplasm] + Putrescine [periplasm] => H+ [cytosol] + Putrescine [cytosol] | several | - | k141_141_13 or k141_188_32 or k141_217_25 | -
PYDAMtpp: Pyridoxamine import | Pyridoxamine [periplasm] => Pyridoxamine [cytosol] | several | - | - | -
PYDXNtpp: Pyridoxine import | Pyridoxine [periplasm] => Pyridoxine [cytosol] | several | - | - | -
PYDXtpp: Pyridoxal import | Pyridoxal [periplasm] => Pyridoxal [cytosol] | several | - | - | -
PYRt2rpp: Pyruvate reversible transport via proton symport (periplasm) | H+ [periplasm] + Pyruvate [periplasm] => H+ [cytosol] + Pyruvate [cytosol] | several | - | k141_138_61 | -
PYRt4pp: Pyruvate transport via sodium symport | Sodium [periplasm] + Pyruvate [periplasm] => Sodium [cytosol] + Pyruvate [cytosol] | several | - | k141_138_61 | -
P_XYLtpp: P methyltoluene passive diffusion | P-methyltoluene [periplasm] => P-methyltoluene [cytosol] | several | - | - | -
QUINtpp: Quinateproton symport transport | H+ [periplasm] + Quinate [periplasm] => H+ [cytosol] + Quinate [cytosol] | several | - | k141_232_14 | -
RIBabcpp: D-ribose transport via ABC system (periplasm) | ATP [cytosol] + H2O [cytosol] + D-Ribose [periplasm] => ADP [cytosol] + H+ [cytosol] + Phosphate [cytosol] + D-Ribose [cytosol] | several | 3.6.3.17 | k141_144_65 or (k141_138_82 and k141_138_83 and k141_138_84) or (k141_167_40 and k141_167_41 and k141_167_43) or (k141_167_41 and k141_167_42 and k141_167_43) or (k141_209_50 and k141_83_5 and k141_83_6) or (k141_83_6 and k141_83_7 and k141_83_8) or (k141_167_40 and k141_167_41 and k141_167_42 and k141_167_43) or (k141_83_5 and k141_83_6 and k141_83_7 and k141_83_8) | -
RMNtpp: L-rhamnose transport via proton symport (periplasm) | H+ [periplasm] + L-Rhamnose [periplasm] => H+ [cytosol] + L-Rhamnose [cytosol] | several | - | k141_135_60 | -
SALCHS4abcpp: Salmochelin S4 transport via ABC system periplasm | ATP [cytosol] + H2O [cytosol] + Salmochelin-S4 [cytosol] => ADP [cytosol] + H+ [cytosol] + Phosphate [cytosol] + Salmochelin-S4 [periplasm] | several | - | k141_22_6 or k141_30_75 | -
SALCHSXtpp: Salmochelin SX facilitated transport periplasm | Salmochelin-SX [periplasm] <=> Salmochelin-SX [cytosol] | several | - | - | -
SKMt2pp: Shikimate transport in via proton symport (periplasm) | H+ [periplasm] + Shikimate [periplasm] => H+ [cytosol] + Shikimate [cytosol] | several | - | k141_232_14 or k141_275_13 or k141_70_2 | -
SO3abcpp: Sulfite transport via ABC system (periplasm) | ATP [cytosol] + H2O [cytosol] + Sulfite [periplasm] => ADP [cytosol] + H+ [cytosol] + Phosphate [cytosol] + Sulfite [cytosol] | several | - | k141_135_51 and k141_27_5 and k141_27_6 and k141_27_7 | -
SO4t4pp_1: Sulfate transport via sodium symport | Sodium [periplasm] + Sulfate [periplasm] => Sodium [cytosol] + Sulfate [cytosol] | several | - | k141_33_84 | -
SULFACabcpp: Sulfoacetate transport via ABC system (periplasm) | ATP [cytosol] + H2O [cytosol] + Sulfoacetate [periplasm] => ADP [cytosol] + H+ [cytosol] + Phosphate [cytosol] + Sulfoacetate [cytosol] | several | - | k141_22_28 or k141_234_21 or (k141_22_25 and k141_22_28) or (k141_234_21 and k141_234_22) or (k141_22_25 and k141_22_26 and k141_22_28) or (k141_234_19 and k141_234_21 and k141_234_22) | -
TARTt2_3pp: D-tartrate transport via proton symport (3 H) (periplasm) | 3 H+ [periplasm] + D-tartrate [periplasm] => 3 H+ [cytosol] + D-tartrate [cytosol] | several | - | k141_138_119 | -
TAURabcpp: Taurine transport via ABC system (periplasm) | ATP [cytosol] + H2O [cytosol] + Taurine [periplasm] => ADP [cytosol] + H+ [cytosol] + Phosphate [cytosol] + Taurine [cytosol] | several | 3.6.3.36 | k141_234_21 or (k141_234_21 and k141_234_22) or (k141_22_25 and k141_22_26 and k141_22_28) or (k141_234_19 and k141_234_21 and k141_234_22) | -
TCYNTtpp: Thiocyanate transport via diffusion  periplasm to periplasm | Thiocyanate [periplasm] <=> Thiocyanate [cytosol] | several | - | none (spontaneous) | -
THMDt2pp: Thymidine transport in via proton symport (periplasm) | H+ [periplasm] + Thymidine [periplasm] => H+ [cytosol] + Thymidine [cytosol] | several | - | k141_33_1 or k141_46_4 | -
THMabcpp: Thiamine transport via ABC system (periplasm) | ATP [cytosol] + H2O [cytosol] + Thiamin [periplasm] => ADP [cytosol] + H+ [cytosol] + Phosphate [cytosol] + Thiamin [cytosol] | several | - | k141_7_71 and k141_7_72 and k141_7_73 | -
THYMt4pp: Thymine transport out via proton antiport  periplasm | H+ [periplasm] + Thymine [periplasm] => H+ [cytosol] + Thymine [cytosol] | several | - | k141_242_94 | -
TNTtpp: Trinitrotoluene transport via diffusion  periplasm to cytosol  irreversible | 2 4 6 Trinitrotoluene [periplasm] => 2 4 6 Trinitrotoluene [cytosol] | several | - | - | -
TTRCYCt2pp: Tetracycline transport | H+ [periplasm] + Tetracycline [periplasm] => H+ [cytosol] + Tetracycline [cytosol] | several | - | - | -
URATEtpp: Uric acid transporter | H+ [periplasm] + Urate [periplasm] => H+ [cytosol] + Urate [cytosol] | several | - | k141_89_24 | -
URAt2pp: Uracil transport in via proton symport (periplasm) | H+ [periplasm] + Uracil [periplasm] => H+ [cytosol] + Uracil [cytosol] | several | - | k141_186_16 or k141_206_60 or k141_221_71 or k141_89_24 | -
UREAtpp: Urea transport via facilitate diffusion (periplasm) | Urea [periplasm] <=> Urea [cytosol] | several | - | k141_135_41 | -
URIt2pp: Uridine transport in via proton symport (periplasm) | H+ [periplasm] + Uridine [periplasm] => H+ [cytosol] + Uridine [cytosol] | several | - | k141_33_1 or k141_46_4 | -
XANt2pp: Xanthine transport in via proton symport (periplasm) | H+ [periplasm] + Xanthine [periplasm] => H+ [cytosol] + Xanthine [cytosol] | several | - | k141_186_16 or k141_206_60 or k141_89_19 or k141_89_24 | -
XTSNt2rpp: Xanthosine transport via proton symport (periplasm) | H+ [periplasm] + Xanthosine [periplasm] => H+ [cytosol] + Xanthosine [cytosol] | several | - | k141_45_13 | -
XYLUt2pp: L-xylulose transport in via proton symport (periplasm) | H+ [periplasm] + L-Xylulose [periplasm] => H+ [cytosol] + L-Xylulose [cytosol] | several | - | k141_182_16 and k141_182_17 and k141_182_18 | -
XYLabcpp: D-xylose transport via ABC system (periplasm) | ATP [cytosol] + H2O [cytosol] + D-Xylose [periplasm] => ADP [cytosol] + H+ [cytosol] + Phosphate [cytosol] + D-Xylose [cytosol] | several | - | k141_182_27 and k141_182_28 and k141_182_29 | -
XYLt2pp: D-xylose transport in via proton symport (periplasm) | H+ [periplasm] + D-Xylose [periplasm] => H+ [cytosol] + D-Xylose [cytosol] | several | - | k141_138_21 or k141_206_63 | -
4HBZt3pp: 4-hydroxybenzoate transport out via antiporter | 4-Hydroxybenzoate [cytosol] + H+ [periplasm] => 4-Hydroxybenzoate [periplasm] + H+ [cytosol] | several | - | k141_66_24 and k141_66_25 | -
UHBZ1t_pp: UHBZ1t LPAREN pp RPAREN | 4-Hydroxybenzoate [periplasm] + H+ [periplasm] => 4-Hydroxybenzoate [cytosol] + H+ [cytosol] | several | - | k141_157_13 | -
AI2abcpp: Autoinducer-2 ABC transporter | ATP [cytosol] + H2O [cytosol] + (2R,4S)-2-methyl-2,3,3,4-tetrahydroxytetrahydrofuran [periplasm] => ADP [cytosol] + H+ [cytosol] + (2R,4S)-2-methyl-2,3,3,4-tetrahydroxytetrahydrofuran [cytosol] + Phosphate [cytosol] | several | - | k141_232_42 and k141_232_43 and k141_232_44 and k141_232_45 | -
AI2tpp: Quorum signal AI-2 exporter | (2R,4S)-2-methyl-2,3,3,4-tetrahydroxytetrahydrofuran [cytosol] => (2R,4S)-2-methyl-2,3,3,4-tetrahydroxytetrahydrofuran [periplasm] | several | - | k141_43_7 | -
ALAabcpp: L-alanine transport via ABC system (periplasm) | L-Alanine [periplasm] + ATP [cytosol] + H2O [cytosol] => ADP [cytosol] + L-Alanine [cytosol] + H+ [cytosol] + Phosphate [cytosol] | several | - | (k141_21_25 and k141_21_26 and k141_21_27) or (k141_21_25 and k141_21_26 and k141_21_27 and k141_21_28 and k141_21_29) or (k141_21_25 and k141_21_26 and k141_21_27 and k141_21_28 and k141_21_31) | -
ALAtpp: L-alanine export via facilited diffusion | L-Alanine [cytosol] => L-Alanine [periplasm] | several | - | k141_31_41 | -
ALAt2pp: L-alanine transport in via proton symport (periplasm) | L-Alanine [periplasm] + H+ [periplasm] => L-Alanine [cytosol] + H+ [cytosol] | several | - | k141_138_127 or k141_167_58 or k141_185_16 | -
ALAt4pp: L-alanine transport in via sodium symport (periplasm) | L-Alanine [periplasm] + Sodium [periplasm] => L-Alanine [cytosol] + Sodium [cytosol] | several | - | k141_271_65 | -
ARBabcpp: L-arabinose transport via ABC system (periplasm) | L-Arabinose [periplasm] + ATP [cytosol] + H2O [cytosol] => ADP [cytosol] + L-Arabinose [cytosol] + H+ [cytosol] + Phosphate [cytosol] | several | 3.6.3.17 | k141_87_18 and k141_87_19 and k141_87_20 | -
ARBt3ipp: L-arabinose transport via proton antiport (periplasm) | L-Arabinose [cytosol] + H+ [periplasm] => L-Arabinose [periplasm] + H+ [cytosol] | several | - | k141_232_30 | -
ARBt2rpp: L-arabinose transport via proton symport (periplasm) | L-Arabinose [periplasm] + H+ [periplasm] => L-Arabinose [cytosol] + H+ [cytosol] | several | - | k141_247_63 | -
CADVtpp: Lysine/Cadaverine antiporter (periplasm) | 1,5-Diaminopentane [cytosol] + H+ [periplasm] + L-Lysine [periplasm] => 1,5-Diaminopentane [periplasm] + H+ [cytosol] + L-Lysine [cytosol] | several | - | k141_138_129 | -
LYSt3pp: L-lysine transport out via proton antiport (cytoplasm to periplasm) | H+ [periplasm] + L-Lysine [cytosol] => H+ [cytosol] + L-Lysine [periplasm] | several | - | k141_36_16 or k141_89_61 | -
LYSabcpp: L-lysine transport via ABC system (periplasm) | ATP [cytosol] + H2O [cytosol] + L-Lysine [periplasm] => ADP [cytosol] + H+ [cytosol] + L-Lysine [cytosol] + Phosphate [cytosol] | several | 3.6.3.21 | (k141_125_1 and k141_87_34) or (k141_33_68 and k141_33_69 and k141_33_70) or (k141_125_1 and k141_33_66 and k141_33_68 and k141_36_29) or (k141_33_66 and k141_33_68 and k141_33_69 and k141_33_70) or (k141_33_68 and k141_33_69 and k141_33_70 and k141_36_30) | -
LYSt2pp: L-lysine transport in via proton symport (periplasm) | H+ [periplasm] + L-Lysine [periplasm] => H+ [cytosol] + L-Lysine [cytosol] | several | - | k141_144_58 | -
CD2t4pp: Cadmium (Cd+2) transport out via proton antiport (periplasm) | Cadmium [cytosol] + H+ [periplasm] + Potassium [periplasm] => Cadmium [periplasm] + H+ [cytosol] + Potassium [cytosol] | several | - | k141_242_8 or k141_251_3 or (k141_135_53 and k141_242_8) | -
NH4t4pp: Ammonium transport out via K+ antiport (periplasm) | Potassium [cytosol] + Ammonium [periplasm] => Potassium [periplasm] + Ammonium [cytosol] | several | - | k141_30_78 | -
COBALTt4pp: Cobalt transport out via proton antiporter (periplasm) | Co2+ [cytosol] + H+ [periplasm] + Potassium [periplasm] => Co2+ [periplasm] + H+ [cytosol] + Potassium [cytosol] | several | - | k141_242_8 or k141_251_3 or (k141_135_53 and k141_242_8) | -
FE2t4pp: Iron(II) transport out via antiport (periplasm) | Fe2+ [cytosol] + H+ [periplasm] + Potassium [periplasm] => Fe2+ [periplasm] + H+ [cytosol] + Potassium [cytosol] | several | - | k141_242_8 or (k141_135_53 and k141_242_8) | -
FE2Gabcpp: Iron (II) transport via ABC system (GTP) (periplasm) | Fe2+ [periplasm] + GTP [cytosol] + H2O [cytosol] => Fe2+ [cytosol] + GDP [cytosol] + H+ [cytosol] + Phosphate [cytosol] | several | - | k141_26_19 | -
HKtpp: H+/K+ gastric/non-gastric P-ATPase and ABC ATPase (periplasm) | ATP [cytosol] + H2O [cytosol] + Potassium [periplasm] => ADP [cytosol] + H+ [periplasm] + Potassium [cytosol] + Phosphate [cytosol] | several | 3.6.3.10, 3.6.3.12 | k141_188_38 and k141_188_39 and k141_188_40 | -
NI2t4pp: Nickel transport out via antiport (periplasm) | H+ [periplasm] + Potassium [periplasm] + Nickel [cytosol] => H+ [cytosol] + Potassium [cytosol] + Nickel [periplasm] | several | - | k141_242_8 or k141_251_3 or (k141_135_53 and k141_242_8) | -
ZN2t4pp: Zinc transport out via antiport (periplasm) | H+ [periplasm] + Potassium [periplasm] + Zinc [cytosol] => H+ [cytosol] + Potassium [cytosol] + Zinc [periplasm] | several | - | k141_242_8 or k141_251_3 or (k141_135_53 and k141_242_8) | -
CHLabcpp: Choline transport via ABC system (periplasm) | ATP [cytosol] + Choline [periplasm] + H2O [cytosol] => ADP [cytosol] + Choline [cytosol] + H+ [cytosol] + Phosphate [cytosol] | several | - | (k141_144_84 and k141_144_85) or (k141_31_48 and k141_31_49) or (k141_144_83 and k141_144_84 and k141_144_85) or (k141_144_82 and k141_144_83 and k141_144_84 and k141_144_85) | -
CHLt3pp: Choline transport via proton antiport (periplasm) | Choline [cytosol] + H+ [periplasm] => Choline [periplasm] + H+ [cytosol] | several | - | k141_63_31 | -
CHLt2pp: Choline transport via proton symport (periplasm) | Choline [periplasm] + H+ [periplasm] => Choline [cytosol] + H+ [cytosol] | several | - | k141_152_5 or k141_71_2 | -
CHOLt4ipp: Choline  sodium cotransport | Choline [periplasm] + Sodium [periplasm] => Choline [cytosol] + Sodium [cytosol] | several | - | k141_71_2 | -
CRNDabcpp: D-carnitine transport via ABC system (periplasm) | ATP [cytosol] + D-Carnitine [periplasm] + H2O [cytosol] => ADP [cytosol] + D-Carnitine [cytosol] + H+ [cytosol] + Phosphate [cytosol] | several | - | k141_31_48 and k141_31_49 and k141_31_50 | -
CRNt8pp: L-carnitine/D-carnitine antiporter (periplasm) | D-Carnitine [cytosol] + L-Carnitine [periplasm] => D-Carnitine [periplasm] + L-Carnitine [cytosol] | several | - | k141_7_98 | -
CRNDt2rpp: D-carnitine outward transport (H+ antiport) | D-Carnitine [periplasm] + H+ [periplasm] => D-Carnitine [cytosol] + H+ [cytosol] | several | - | k141_138_106 | -
CRO4abcpp: Chromate transport via ABC system (periplasm) | ATP [cytosol] + Chromate [periplasm] + H2O [cytosol] => ADP [cytosol] + Chromate [cytosol] + H+ [cytosol] + Phosphate [cytosol] | several | - | k141_135_51 and k141_27_5 and k141_27_6 and k141_27_7 | -
CRO4t3pp: Chromate transport out via proton antiport (cytoplasm to periplasm) | Chromate [cytosol] + H+ [periplasm] => Chromate [periplasm] + H+ [cytosol] | several | - | - | -
CYSIabcpp: L cystine uptake via ABC system periplasm | ATP [cytosol] + L Cystine [periplasm] + H2O [cytosol] => ADP [cytosol] + L Cystine [cytosol] + H+ [cytosol] + Phosphate [cytosol] | several | 3.6.3.21 | - | -
CYSItpp: Cystine efflux transport | L Cystine [cytosol] => L Cystine [periplasm] | several | - | k141_135_25 | -
CYSabc2pp: L-cysteine export via ABC system (cytoplasm to periplasm) | ATP [cytosol] + L-Cysteine [cytosol] + H2O [cytosol] => ADP [cytosol] + L-Cysteine [periplasm] + H+ [cytosol] + Phosphate [cytosol] | several | 3.6.3.21 | k141_36_4 and k141_36_5 | -
CYSabcpp: L-cysteine uptake via ABC system (periplasm) | ATP [cytosol] + L-Cysteine [periplasm] + H2O [cytosol] => ADP [cytosol] + L-Cysteine [cytosol] + H+ [cytosol] + Phosphate [cytosol] | several | 3.6.3.21 | k141_87_33 and k141_87_34 and k141_87_36 | -
CYStpp: L-cysteine export via facilitated transport | L-Cysteine [cytosol] => L-Cysteine [periplasm] | several | - | k141_209_82 or k141_232_25 | -
DARBabcpp: D-arabinose transport via ABC system (periplasm) | D Arabinose [periplasm] + ATP [cytosol] + H2O [cytosol] => ADP [cytosol] + D Arabinose [cytosol] + H+ [cytosol] + Phosphate [cytosol] | several | - | k141_87_18 and k141_87_19 and k141_87_20 | -
DARBt3ipp: D-arabinose transport via proton antiport (periplasm) | D Arabinose [cytosol] + H+ [periplasm] => D Arabinose [periplasm] + H+ [cytosol] | several | - | k141_232_30 | -
DARBt2rpp: D-arabinose transport via proton symport (periplasm) | D Arabinose [periplasm] + H+ [periplasm] => D Arabinose [cytosol] + H+ [cytosol] | several | - | k141_247_63 | -
FORt2pp: Formate transport via proton symport (uptake only, periplasm) | Formate [periplasm] + H+ [periplasm] => Formate [cytosol] + H+ [cytosol] | several | - | k141_186_11 or k141_33_30 or k141_53_15 | -
FORtppi: Formate transport via diffusion (cytoplasm to periplasm) | Formate [cytosol] => Formate [periplasm] | several | - | k141_186_11 or k141_53_15 | -
OXFOt4pp: Oxalate:Formate antiporter (periplasm) | Formate [cytosol] + Oxalate [periplasm] <=> Formate [periplasm] + Oxalate [cytosol] | several | - | k141_182_50 | -
GLYBabcpp: Glycine betaine transport via ABC system (periplasm) | ATP [cytosol] + Glycine betaine [periplasm] + H2O [cytosol] => ADP [cytosol] + Glycine betaine [cytosol] + H+ [cytosol] + Phosphate [cytosol] | several | - | (k141_144_84 and k141_144_85) or (k141_31_48 and k141_31_49) or (k141_144_83 and k141_144_84 and k141_144_85) or (k141_31_48 and k141_31_49 and k141_31_50) or (k141_144_82 and k141_144_83 and k141_144_84 and k141_144_85) | -
GLYBt3pp: Glycine betaine transport via proton antiport (periplasm) | Glycine betaine [cytosol] + H+ [periplasm] => Glycine betaine [periplasm] + H+ [cytosol] | several | - | k141_63_31 | -
GLYBt2pp: Glycine betaine transport via proton symport (periplasm) | Glycine betaine [periplasm] + H+ [periplasm] => Glycine betaine [cytosol] + H+ [cytosol] | several | - | k141_138_106 or k141_152_5 | -
GLYBti4pp: Betaine transport  sodium symport | Glycine betaine [periplasm] + Sodium [periplasm] => Glycine betaine [cytosol] + Sodium [cytosol] | several | - | k141_71_2 | -
GLYt2pp: Glycine transport in via proton symport (periplasm) | Glycine [periplasm] + H+ [periplasm] => Glycine [cytosol] + H+ [cytosol] | several | - | k141_152_5 or k141_167_58 or k141_185_16 | -
GLYtpp: Glycine transport via facillitated diffusion | Glycine [cytosol] <=> Glycine [periplasm] | several | - | k141_135_41 | -
GLYt4pp: Glycine transport in via sodium symport (periplasm) | Glycine [periplasm] + Sodium [periplasm] => Glycine [cytosol] + Sodium [cytosol] | several | - | k141_271_65 | -
GSNt2pp: Guanosine transport in via proton symport (periplasm) | Guanosine [periplasm] + H+ [periplasm] => Guanosine [cytosol] + H+ [cytosol] | several | - | k141_46_4 | -
GSNt3pp: Guanosine transport out via proton antiport (periplasm) | Guanosine [cytosol] + H+ [periplasm] => Guanosine [periplasm] + H+ [cytosol] | several | - | k141_206_68 | -
GTHRDabc2pp: Glutathione export via ABC system (cytoplasm to periplasm) | ATP [cytosol] + Reduced glutathione [cytosol] + H2O [cytosol] => ADP [cytosol] + Reduced glutathione [periplasm] + H+ [cytosol] + Phosphate [cytosol] | several | - | k141_30_76 or (k141_36_4 and k141_36_5) | -
GTHRDabcpp: Reduced glutathione via ABC system (periplasm) | ATP [cytosol] + Reduced glutathione [periplasm] + H2O [cytosol] => ADP [cytosol] + Reduced glutathione [cytosol] + H+ [cytosol] + Phosphate [cytosol] | several | - | k141_227_25 and k141_227_26 and k141_227_27 and k141_227_28 | -
ILEabcpp: L-isoleucine transport via ABC system (periplasm) | ATP [cytosol] + H2O [cytosol] + L-Isoleucine [periplasm] => ADP [cytosol] + H+ [cytosol] + L-Isoleucine [cytosol] + Phosphate [cytosol] | several | - | (k141_125_1 and k141_125_2 and k141_125_3 and k141_125_4) or (k141_21_25 and k141_21_26 and k141_21_27 and k141_21_31) or (k141_21_25 and k141_21_26 and k141_21_27 and k141_21_28 and k141_21_29) or (k141_21_25 and k141_21_26 and k141_21_27 and k141_21_28 and k141_21_31) | -
ILEt3pp: L-isoleucine transport out via proton antiport (periplasm) | H+ [periplasm] + L-Isoleucine [cytosol] => H+ [cytosol] + L-Isoleucine [periplasm] | several | - | k141_167_131 | -
ILEt2rpp: L-isoleucine reversible transport via proton symport (periplasm) | H+ [periplasm] + L-Isoleucine [periplasm] => H+ [cytosol] + L-Isoleucine [cytosol] | several | - | k141_30_28 | -
INSt2pp: Inosine transport in via proton symport (periplasm) | H+ [periplasm] + Inosine [periplasm] => H+ [cytosol] + Inosine [cytosol] | several | - | k141_33_1 or k141_45_13 or k141_46_4 | -
INSt3pp: Inosine transport out via proton antiport (perisplasm) | H+ [periplasm] + Inosine [cytosol] => H+ [cytosol] + Inosine [periplasm] | several | - | k141_206_68 | -
LCTSt3ipp: Lactose transport via proton aniport (periplasm) | H+ [periplasm] + Lactose [cytosol] => H+ [cytosol] + Lactose [periplasm] | several | - | k141_144_44 or k141_232_30 or k141_7_68 | -
LCTStpp: Lactose transport via proton symport (periplasm) | H+ [periplasm] + Lactose [periplasm] => H+ [cytosol] + Lactose [cytosol] | several | - | k141_234_1 | -
LEUabcpp: L-leucine transport via ABC system (periplasm) | ATP [cytosol] + H2O [cytosol] + L-Leucine [periplasm] => ADP [cytosol] + H+ [cytosol] + L-Leucine [cytosol] + Phosphate [cytosol] | several | - | (k141_21_25 and k141_21_26 and k141_21_27) or (k141_125_1 and k141_125_2 and k141_125_3 and k141_125_4) or (k141_21_25 and k141_21_26 and k141_21_27 and k141_21_28) or (k141_21_25 and k141_21_26 and k141_21_27 and k141_21_31) or (k141_21_25 and k141_21_26 and k141_21_27 and k141_21_28 and k141_21_29) or (k141_21_25 and k141_21_26 and k141_21_27 and k141_21_28 and k141_21_31) | -
LEUt3pp: L-leucine transport out via proton antiport (periplasm) | H+ [periplasm] + L-Leucine [cytosol] => H+ [cytosol] + L-Leucine [periplasm] | several | - | k141_152_2 or k141_167_131 | -
LEUt2rpp: L-leucine reversible transport via proton symport (periplasm) | H+ [periplasm] + L-Leucine [periplasm] => H+ [cytosol] + L-Leucine [cytosol] | several | - | k141_30_28 | -
MELIBt2pp: Melibiose transport in via symport (periplasm) | H+ [periplasm] + Melibiose [periplasm] => H+ [cytosol] + Melibiose [cytosol] | several | - | k141_138_116 or k141_234_1 | -
MELIBt3ipp: Melibiose transport in via antiport (periplasm) | H+ [periplasm] + Melibiose [cytosol] => H+ [cytosol] + Melibiose [periplasm] | several | - | k141_232_30 | -
METabcpp: L-methionine transport via ABC system (periplasm) | ATP [cytosol] + H2O [cytosol] + L-Methionine [periplasm] => ADP [cytosol] + H+ [cytosol] + L-Methionine [cytosol] + Phosphate [cytosol] | several | - | (k141_219_2 and k141_219_3) or (k141_219_2 and k141_219_3 and k141_219_4) or (k141_125_1 and k141_125_2 and k141_125_3 and k141_125_4) | -
METt3pp: L-methionine tranport out via proton antiport (periplasm) | H+ [periplasm] + L-Methionine [cytosol] => H+ [cytosol] + L-Methionine [periplasm] | several | - | k141_152_2 or k141_167_131 | -
MN2tipp: Manganese transport in via permease (no H+) | Manganese [cytosol] => Manganese [periplasm] | several | - | k141_152_25 | -
MNt2pp: Manganese (Mn+2) transport in via proton symport (periplasm) | H+ [periplasm] + Manganese [periplasm] => H+ [cytosol] + Manganese [cytosol] | several | - | k141_33_2 or (k141_220_20 and k141_220_21 and k141_220_22) | -
PHEME2abcpp: Protoheme transport via ABC system  periplasm to cytosol | ATP [cytosol] + H2O [cytosol] + Protoheme [periplasm] => ADP [cytosol] + H+ [cytosol] + Protoheme [cytosol] + Phosphate [cytosol] | several | - | k141_131_2 and k141_143_38 and k141_69_7 | -
PHEMEabcpp: Protoheme transport via ABC system (periplasm) | ATP [cytosol] + H2O [cytosol] + Protoheme [cytosol] => ADP [cytosol] + H+ [cytosol] + Protoheme [periplasm] + Phosphate [cytosol] | several | 3.6.3.41 | (k141_144_15 and k141_144_16 and k141_144_17) or (k141_144_15 and k141_144_16 and k141_144_17 and k141_144_18 and k141_144_19) | -
PHEt2rpp: L-phenylalanine reversible transport via proton symport (periplasm) | H+ [periplasm] + L-Phenylalanine [periplasm] => H+ [cytosol] + L-Phenylalanine [cytosol] | several | - | k141_179_15 or k141_21_44 or k141_242_7 or k141_7_30 | -
PHEtipp: L-phenylalanine transport out (periplasm) | L-Phenylalanine [cytosol] => L-Phenylalanine [periplasm] | several | - | k141_179_15 | -
SERt2rpp: L-serine reversible transport via proton symport (periplasm) | H+ [periplasm] + L-Serine [periplasm] => H+ [cytosol] + L-Serine [cytosol] | several | - | k141_247_19 or k141_93_29 | -
SERtpp: L-serine export via facilitated transport | L-Serine [cytosol] => L-Serine [periplasm] | several | - | k141_232_25 | -
SERt4pp: L-serine via sodium symport (periplasm) | Sodium [periplasm] + L-Serine [periplasm] => Sodium [cytosol] + L-Serine [cytosol] | several | - | k141_184_7 | -
SPMDabcpp: Spermidine transport via ABC system (periplasm) | ATP [cytosol] + H2O [cytosol] + Spermidine [periplasm] => ADP [cytosol] + H+ [cytosol] + Phosphate [cytosol] + Spermidine [cytosol] | several | 3.6.3.31 | (k141_1_8 and k141_1_9) or (k141_268_68 and k141_36_34) or (k141_1_11 and k141_1_8 and k141_1_9) or (k141_1_10 and k141_1_11 and k141_1_8 and k141_1_9) or (k141_268_68 and k141_268_69 and k141_268_70 and k141_268_71) | -
SPMDt3pp: Spermidine transport out via proton antiport (periplasm) | H+ [periplasm] + Spermidine [cytosol] => H+ [cytosol] + Spermidine [periplasm] | several | - | k141_43_5 and k141_43_6 | -
THRabcpp: L-threonine transport via ABC system (periplasm) | ATP [cytosol] + H2O [cytosol] + L-Threonine [periplasm] => ADP [cytosol] + H+ [cytosol] + Phosphate [cytosol] + L-Threonine [cytosol] | several | - | (k141_21_25 and k141_21_26 and k141_21_27 and k141_21_28 and k141_21_29) or (k141_21_25 and k141_21_26 and k141_21_27 and k141_21_28 and k141_21_31) | -
THRt2pp: L-threonine efflux transport via proton antiport (periplasm) | H+ [periplasm] + L-Threonine [cytosol] => H+ [cytosol] + L-Threonine [periplasm] | several | - | k141_193_22 or k141_227_9 | -
THRt2rpp: L-threonine reversible transport via proton symport (periplasm) | H+ [periplasm] + L-Threonine [periplasm] => H+ [cytosol] + L-Threonine [cytosol] | several | - | k141_93_29 | -
THRt4pp: L-threonine  via sodium symport (periplasm) | Sodium [periplasm] + L-Threonine [periplasm] => Sodium [cytosol] + L-Threonine [cytosol] | several | - | k141_184_7 | -
TRPt2rpp: L-tryptophan reversible transport via proton symport (periplasm) | H+ [periplasm] + L-Tryptophan [periplasm] => H+ [cytosol] + L-Tryptophan [cytosol] | several | - | k141_179_15 or k141_206_114 or k141_21_44 or k141_38_11 or k141_7_30 | -
TRPtipp: L-tryptophan transport out (periplasm) | L-Tryptophan [cytosol] => L-Tryptophan [periplasm] | several | - | k141_179_15 | -
TYRt2rpp: L-tyrosine reversible transport via proton symport (periplasm) | H+ [periplasm] + L-Tyrosine [periplasm] => H+ [cytosol] + L-Tyrosine [cytosol] | several | - | k141_179_15 or k141_21_44 or k141_242_7 or k141_7_30 or k141_87_26 | -
TYRtipp: L-tyrosine transport out (periplasm) | L-Tyrosine [cytosol] => L-Tyrosine [periplasm] | several | - | k141_179_15 | -
VALabcpp: L-valine transport via ABC system (periplasm) | ATP [cytosol] + H2O [cytosol] + L-Valine [periplasm] => ADP [cytosol] + H+ [cytosol] + Phosphate [cytosol] + L-Valine [cytosol] | several | - | (k141_125_1 and k141_125_2 and k141_125_3 and k141_125_4) or (k141_21_25 and k141_21_26 and k141_21_27 and k141_21_31) or (k141_21_25 and k141_21_26 and k141_21_27 and k141_21_28 and k141_21_29) or (k141_21_25 and k141_21_26 and k141_21_27 and k141_21_28 and k141_21_31) | -
VALt3pp: L-valine transport out via proton antiport (periplasm) | H+ [periplasm] + L-Valine [cytosol] => H+ [cytosol] + L-Valine [periplasm] | several | - | k141_167_131 or (k141_31_52 and k141_31_53) | -
VALt2rpp: L-valine reversible transport via proton symport (periplasm) | H+ [periplasm] + L-Valine [periplasm] => H+ [cytosol] + L-Valine [cytosol] | several | - | k141_30_28 or (k141_31_52 and k141_31_53) | -